One subsystem of blankName (QuantitativeBiology/ai-hackathon-humangem), a genome-scale metabolic model of Homo sapiens: 38 reactions and 32 genes.

- 2 chitin-component + H2O => chitobiose in the extracellular. MAR03986, encoded by CHIT1 or CHIA. PMID 17267599. MetaNetX MNXR105461.
- chitobiose + H2O => 2 N-acetylglucosamine in the lysosome. chitobiose N-acetylglucosaminohydrolase (EC 3.2.1.52), encoded by HEXB or HEXD or HEXA. PMID 10481922, 2423070, 6219664, 758959. Rhea 30671; KEGG R00022; MetaNetX MNXR100746, MNXR95628.
- H+ + UDP-glucuronate => CO2 + UDP-xylose in the endoplasmic reticulum. UDP-D-glucuronate carboxy-lyase (UDP-D-xylose-forming) (EC 4.1.1.35), encoded by UXS1. PMID 11877387. Rhea 23916; KEGG R01384; MetaNetX MNXR105068.
- ATP + glucosamine => ADP + glucosamine-6-phosphate + H+ in the cytosol. ATP:D-glucosamine 6-phosphotransferase (EC 2.7.1.1), encoded by GCK or HKDC1 or HK1 or HK2 or HK3. PMID 16906315, 7061426, 7150652, 8717435. Rhea 10948; KEGG R01961; MetaNetX MNXR100613.
- glucosamine-6-phosphate + H2O => fructose-6-phosphate + H+ + NH3 in the cytosol. D-glucosamine-6-phosphate aminohydrolase (ketol isomerizing) (EC 3.5.99.6), encoded by GNPDA1 or GNPDA2. PMID 10481053, 12965206, 14484386, 7577655. Rhea 12172; KEGG R00765; MetaNetX MNXR99905.
- fructose-6-phosphate + glutamine => glucosamine-6-phosphate + glutamate in the cytosol. L-glutamine:D-fructose-6-phosphate isomerase (deaminating) (EC 2.6.1.16), encoded by GFPT2 or GFPT1. PMID 10806197, 1247594. Rhea 13237; KEGG R00768; MetaNetX MNXR100107, MNXR106675.
- acetyl-CoA + glucosamine-6-phosphate => CoA + H+ + N-acetylglucosamine-6-phosphate in the cytosol. acetyl-CoA:D-glucosamine-6-phosphate N-acetyltransferase (EC 2.3.1.4), encoded by GNPNAT1. PMID 10777580, 13428743, 2390284. Rhea 10293, 10292; KEGG R02058; MetaNetX MNXR95248.
- H2O + N-acetylglucosamine-6-phosphate => acetate + glucosamine-6-phosphate in the cytosol. N-Acetyl-D-glucosamine-6-phosphate amidohydrolase (EC 3.5.1.25), encoded by AMDHD2 or CEMP1. Rhea 22936; KEGG R02059; MetaNetX MNXR95528.
- N-acetylglucosamine-6-phosphate => N-acetylglucosamine-1-phosphate in the cytosol. MAR04631 (EC 5.4.2.3), encoded by PGM3. PMID 11004509, 1149741. KEGG R02086; MetaNetX MNXR95250.
- H+ + N-acetylglucosamine-1-phosphate + UTP => PPi + UDP-N-acetylglucosamine in the cytosol. MAR04158 (EC 2.7.7.23), encoded by UAP1 or UAP1L1. PMID 6303311. KEGG R00415; MetaNetX MNXR105033.
- UDP-N-acetyl-D-galactosamine <=> UDP-N-acetylglucosamine in the cytosol. UDP-N-acetyl-D-glucosamine 4-epimerase (EC 5.1.3.7), encoded by GALE. PMID 11841944, 2820646, 656081. Rhea 20517; KEGG R00418; MetaNetX MNXR105026, MNXR105027.
- H2O + UDP-N-acetylglucosamine => H+ + N-acetyl-D-mannosamine + UDP in the cytosol. UDP-N-acetyl-D-glucosamine 2-epimerase (EC 5.1.3.14), encoded by GNE. PMID 10431835, 15748884, 3740419, 4337336, 5063602, 5417402, 9305887, 9305888. Rhea 30683; KEGG R00414; MetaNetX MNXR105025.
- N-acetyl-D-mannosamine <=> N-acetylglucosamine in the cytosol. N-acetyl-D-glucosamine 2-epimerase (EC 5.1.3.8), encoded by RENBP. PMID 10502668, 11098137, 3977862, 3995085, 6303311, 9990133. KEGG R01207; MetaNetX MNXR95247.
- ATP + N-acetylglucosamine => ADP + H+ + N-acetylglucosamine-6-phosphate in the cytosol. ATP:N-acetyl-D-glucosamine 6-phosphotransferase (EC 2.7.1.59), encoded by NAGK. PMID 10824116, 9523722. Rhea 17417; KEGG R01201; MetaNetX MNXR95249.
- ATP + N-acetyl-D-mannosamine => ADP + H+ + N-acetylmannosamine-6-phosphate in the cytosol. ATP:N-acyl-D-mannosamine 6-phosphotransferase (EC 2.7.1.60), encoded by GNE. PMID 10431835, 6303311. Rhea 25253; KEGG R02705; MetaNetX MNXR95805.
- H2O + N-acetylmannosamine-6-phosphate + PEP => N-acetylneuraminate-9-phosphate + Pi in the cytosol. phosphoenolpyruvate:N-acetyl-D-mannosamine-6-phosphate C-(1-carboxyvinyl)transferase (phosphate-hydrolysing, 2-carboxy-2-oxoethyl-forming) (EC 2.5.1.56, 2.5.1.57), encoded by NANS. PMID 10749855, 11886839, 3977862, 6093772. KEGG R04435; MetaNetX MNXR108888, MNXR95288.
- H2O + N-acetylneuraminate-9-phosphate => N-acetylneuraminate + Pi in the cytosol. N-Acetylneuraminate 9-phosphate phosphohydrolase (EC 3.1.3.29), encoded by NANP. PMID 16237198, 6093772, 6651781. KEGG R01805; MetaNetX MNXR107181, MNXR95290.
- H+ + N-acetylneuraminate + NADH + O2 => H2O + NAD+ + neungc in the cytosol. N-acetylneuraminate,ferrocytochrome-b5:oxygen oxidoreductase (N-acetyl-hydroxylating) (EC 1.14.18.2), no gene assigned. PMID 11522391, 12192086. KEGG R01803; MetaNetX MNXR105335, MNXR107180.
- CTP + neungc => CMP-neuNGc + PPi in the cytosol. CTP:N-glycoloylneuraminate cytidylyltransferase (EC 2.7.7.43), encoded by CMAS. PMID 1577759, 422125, 4288894, 4803836, 9689047. KEGG R04215; MetaNetX MNXR105365, MNXR108739.
- CMP-neuNGc + H2O + NAD+ => CMP-N-acetylneuraminate + H+ + NADH + O2 in the cytosol. CMP-N-acetylneuraminate,ferrocytochrome-b5:oxygen oxidoreductase (N-acetyl-hydroxylating) (EC 1.14.18.2), no gene assigned. PMID 11211935, 2249689, 8112313. Rhea 16145; KEGG R01115; MetaNetX MNXR105317, MNXR106831.
- CMP-neuNGc + H2O + NADP+ => CMP-N-acetylneuraminate + H+ + NADPH + O2 in the cytosol. MAR04534 (EC 1.14.18.2), no gene assigned. PMID 10052592, 1964451, 2249689. KEGG R01116; MetaNetX MNXR105318.
- N-acetyl-D-mannosamine + pyruvate <=> N-acetylneuraminate in the cytosol. N-Acetylneuraminate pyruvate-lyase (N-acetyl-D-mannosamine-forming), encoded by NPL. Rhea 23299, 23296; KEGG R01811; MetaNetX MNXR95296.
- CTP + N-acetylneuraminate => CMP-N-acetylneuraminate + PPi in the cytosol. CTP:N-acetylneuraminate cytidylyltransferase (EC 2.7.7.43), encoded by CMAS. KEGG R01117; MetaNetX MNXR95295.
- H2O + UDP-N-acetylglucosamine => H+ + N-acetyl-D-mannosamine + UDP in the endoplasmic reticulum. UDP-N-acetyl-D-glucosamine 2-epimerase (EC 5.1.3.14), encoded by GNE. PMID 10431835, 15748884, 3740419, 4337336, 5063602, 5417402, 9305887, 9305888. Rhea 30683; KEGG R00414; MetaNetX MNXR105025.
- CTP + N-acetylneuraminate => CMP-N-acetylneuraminate + PPi in the nucleus. CTP:N-acetylneuraminate cytidylyltransferase (EC 2.7.7.43), encoded by CMAS. PMID 6084482, 9689047. KEGG R01117; MetaNetX MNXR95295.
- dTTP + glucose-1-phosphate + H+ => dTDP-glucose + PPi in the cytosol. dTTP:alpha-D-glucose-1-phosphate thymidylyltransferase, no gene assigned. Rhea 15225; KEGG R02328; MetaNetX MNXR99846.
- dTDP-glucose => 4,6-dideoxy-4-oxo-dTDP-D-glucose + H2O in the cytosol. dTDPglucose 4,6-hydro-lyase (EC 4.2.1.46), encoded by TGDS. Rhea 17221; KEGG R06513; MetaNetX MNXR104761.
- 4,6-dideoxy-4-oxo-dTDP-D-glucose => dTDP-4-dehydro-6-deoxy-L-mannose in the cytosol. dTDP-4-dehydro-6-deoxy-alpha-D-glucose 3,5-epimerase, no gene assigned. Rhea 16969; KEGG R06514; MetaNetX MNXR104759.
- dTDP-4-dehydro-6-deoxy-L-mannose + H+ + NADPH => dTDP-6-deoxy-L-mannose + NADP+ in the cytosol. dTDP-beta-L-rhamnose:NADP+ 4-oxidoreductase, no gene assigned. Rhea 21796; KEGG R02777; MetaNetX MNXR104760.
- dTDP-galactose <=> dTDP-glucose in the cytosol. dTDPglucose 4-epimerase (EC 5.1.3.2), encoded by GALE. KEGG R02984; MetaNetX MNXR107867.
- ATP + N-acetylgalactosamine => ADP + H+ + N-acetylgalactosamine-1-phosphate in the cytosol. MAR08366, no gene assigned. MetaNetX MNXR95241.
- H+ + N-acetylgalactosamine-1-phosphate + UTP => PPi + UDP-N-acetyl-D-galactosamine in the cytosol. UTP:N-acetyl-alpha-D-galactosamine-1-phosphate uridylyltransferase, no gene assigned. Rhea 34363; KEGG R10183; MetaNetX MNXR105031.
- ITP + N-acetylgalactosamine => H+ + IDP + N-acetylgalactosamine-1-phosphate in the cytosol. MAR08367, no gene assigned. MetaNetX MNXR95242.
- H2O + mannose-6-phosphate + PEP => 3-deoxy-D-glycero-D-galacto-2-nonulosonic acid-9-phosphate + Pi in the cytosol. MAR08371, encoded by NANS. MetaNetX MNXR95289.
- 3-deoxy-D-glycero-D-galacto-2-nonulosonic acid-9-phosphate + H2O => 3-deoxy-D-glycero-D-galacto-2-nonulosonic acid + Pi in the cytosol. MAR08372, no gene assigned. MetaNetX MNXR100931.
- chitin-component + H2O => N-acetylglucosamine in the cytosol. chitobiose N-acetylglucosaminohydrolase (EC 3.2.1.14), encoded by MANSC1 or CHI3L1 or CHIT1 or CHIA. Rhea 30671; KEGG R00022; MetaNetX MNXR96717.
- chitin-component + H2O => N-acetylglucosamine in the extracellular. chitobiose N-acetylglucosaminohydrolase (EC 3.2.1.14), encoded by CHIA. Rhea 30671; KEGG R00022; MetaNetX MNXR96731.
- H+ + UDP-glucuronate => CO2 + UDP-xylose in the Golgi apparatus. UDP-D-glucuronate carboxy-lyase (UDP-D-xylose-forming) (EC 4.1.1.35), encoded by UXS1. Rhea 23916; KEGG R01384; MetaNetX MNXR105068.

Genes: CHIT1, CHIA, HEXB, HEXD, HEXA, UXS1, UAP1, UAP1L1, GALE, GNPDA1, GNPDA2, GFPT2, GFPT1, GCK, HKDC1, HK1, HK2, HK3, NAGK, GNE, RENBP, NANS, NANP, CMAS, GNPNAT1, AMDHD2, CEMP1, PGM3, TGDS, NPL, MANSC1, CHI3L1

Subsystem: Amino sugar and nucleotide sugar metabolism